One subsystem of Oscillatoria-nigro-viridis (paromita98/RECONSTRUCTION-OF-GENOME-SCALE-METABOLIC-MODEL), a genome-scale metabolic model of an organism or community that the file does not name: 5 reactions and 2 genes.

reaction | equation | compartment | EC | gene rule | PMID
Phenyllactate:NAD+ oxidoreductase | NAD + PLCT ⇌ H+ + NADH + Phenylpyruvate | cytosol | 1.1.1.110, 1.1.1.222 | NC_019729_1_92800_93660 | -
Phenyllactate:NADP+ oxidoreductase | NADP + PLCT ⇌ H+ + NADPH + Phenylpyruvate | cytosol | 1.1.1.110, 1.1.1.222 | NC_019729_1_92800_93660 | -
3,4-Dihydroxy-L-phenylalanine:2-oxoglutarate aminotransferase | 2-Oxoglutarate + L-Dopa ⇌ L-Glutamate + 3-(3,4-Dihydroxyphenyl)pyruvate | cytosol | 2.6.1.49 | NC_019729_1_3263747_3262245 | -
4-hydroxyphenyllactate:NAD+ oxidoreductase | NAD + HPL ⇌ H+ + NADH + p-hydroxyphenylpyruvate | cytosol | 1.1.1.110, 1.1.1.222 | NC_019729_1_92800_93660 | -
4-Hydroxyphenyllactate:NADP+ oxidoreductase | NADP + HPL ⇌ H+ + NADPH + p-hydroxyphenylpyruvate | cytosol | 1.1.1.110, 1.1.1.222 | NC_019729_1_92800_93660 | -

Genes: NC_019729_1_92800_93660, NC_019729_1_3263747_3262245

Subsystem: rosmarinic acid biosynthesis II